Path2Models BMID000000141134: Fructose and mannose metabolism
Organism: Clostridium cellulovorans (strain ATCC 35296 / DSM 3052 / OCM 3 / 743B)
24 reactions and 36 genes.
The model assigns no subsystems; reactions are grouped by the KEGG pathway of their KEGG reaction, so a group may be only a fragment of its pathway. Arrows are two-way because the pipeline did not curate directions.

1. D-fructose-1,6-bisphosphate D-glyceraldehyde-3-phosphate-lyase (glycerone-phosphate-forming) (MNXR2184_i), EC 4.1.2.13
   D-fructofuranose 1,6-bisphosphate(4-) <=> D-glyceraldehyde 3-phosphate + glycerone phosphate  (intracellular)
   Genes: Clocel_0553 or MetaCyc_GIXD_590_MONOMER

2. D-glyceraldehyde-3-phosphate aldose-ketose-isomerase (MNXR5115_i), EC 5.3.1.1
   glycerone phosphate <=> D-glyceraldehyde 3-phosphate  (intracellular)
   Genes: Clocel_0721 or MetaCyc_GIXD_758_MONOMER

3. D-Fructose 1-phosphate D-glyceraldehyde-3-phosphate-lyase (MNXR2185_i), EC 4.1.2.13
   D-glyceraldehyde + glycerone phosphate <=> D-fructofuranose 1-phosphate(2-)  (intracellular)
   Genes: Clocel_0553

4. Protein-N(pai)-phosphohistidine:sugar N(pai)-phosphotransferase (MNXR59461_i), EC 2.7.1.69
   2 H(+) + Protein histidine + D-fructofuranose 1-phosphate(2-) <=> beta-D-fructofuranose + Protein N(pi)-phospho-L-histidine  (intracellular)
   Genes: Clocel_0076

5. Protein-N(pai)-phosphohistidine:sugar N(pai)-phosphotransferase (MNXR35750_i), EC 2.7.1.69
   2 H(+) + Protein histidine + D-sorbitol-6-phosphate <=> D-mannitol + Protein N(pi)-phospho-L-histidine  (intracellular)
   Genes: Clocel_2404 or Clocel_2406

6. alpha-D-Glucose aldose-ketose-isomerase (MNXR59201_i), EC 5.3.1.5
   alpha-D-glucose <=> beta-D-fructofuranose  (intracellular)
   Genes: Clocel_0590

7. ATP:D-fructose 6-phosphotransferase (MNXR35952_i), EC 2.7.1.1, 2.7.1.4
   H(+) + ADP + beta-D-fructofuranose 6-phosphate(2-) <=> beta-D-fructofuranose + ATP  (intracellular)
   Genes: Clocel_4290 or MetaCyc_GIXD_4396_MONOMER

8. ATP:D-fructose 1-phosphotransferase (MNXR20480_i), EC 2.7.1.3
   H(+) + ADP + D-fructofuranose 1-phosphate(2-) <=> beta-D-fructofuranose + ATP  (intracellular)
   Genes: Clocel_0076

9. ATP:D-fructose-1-phosphate 6-phosphotransferase (MNXR2301_i), EC 2.7.1.56
   H(+) + D-fructofuranose 1,6-bisphosphate(4-) + ADP <=> ATP + D-fructofuranose 1-phosphate(2-)  (intracellular)
   Genes: Clocel_0075 or MetaCyc_GIXD_100_MONOMER or MetaCyc_GIXD_1662_MONOMER or MetaCyc_GIXD_2983_MONOMER

10. L-Fuculose-1-phosphate lactaldehyde-lyase (MNXR2194_i), EC 4.1.2.17
   (S)-lactaldehyde + glycerone phosphate <=> L-fuculose 1-phosphate(2-)  (intracellular)
   Genes: Clocel_1502 or MetaCyc_GIXD_1561_MONOMER

11. ATP:L-fuculose 1-phosphotransferase (MNXR2193_i), EC 2.7.1.51
   H(+) + L-fuculose 1-phosphate(2-) + ADP <=> L-fuculose + ATP  (intracellular)
   Genes: MetaCyc_GIXD_1559_MONOMER

12. L-fucose aldose-ketose-isomerase (MNXR2192_i), EC 5.3.1.25, 5.3.1.3
   L-fuculose <=> L-fucose  (intracellular)
   Genes: Clocel_1499 or MetaCyc_GIXD_2302_MONOMER or MetaCyc_GIXD_1558_MONOMER

13. ATP:D-fructose-6-phosphate 1-phosphotransferase (MNXR39694_i), EC 2.7.1.11
   H(+) + D-fructofuranose 1,6-bisphosphate(4-) + ADP <=> ATP + beta-D-fructofuranose 6-phosphate(2-)  (intracellular)
   Genes: Clocel_0388 or Clocel_1603 or Clocel_2901 or Clocel_1463 or MetaCyc_GIXD_425_MONOMER or MetaCyc_GIXD_1662_MONOMER or MetaCyc_GIXD_2983_MONOMER

14. D-Fructose-1,6-bisphosphate 1-phosphohydrolase (MNXR39683_i), EC 3.1.3.11
   H2O + D-fructofuranose 1,6-bisphosphate(4-) <=> beta-D-fructofuranose 6-phosphate(2-) + phosphate  (intracellular)
   Genes: Clocel_1463 or Clocel_0388 or Clocel_1603 or Clocel_2901 or MetaCyc_GIXD_1522_MONOMER

15. D-Mannitol-1-phosphate:NAD+ 5-oxidoreductase (MNXR35749_i), EC 1.1.1.140, 1.1.1.17
   H(+) + NADH(2-) + beta-D-fructofuranose 6-phosphate(2-) <=> NAD(+) + D-sorbitol-6-phosphate  (intracellular)
   Genes: Clocel_2405

16. D-mannose-6-phosphate aldose-ketose-isomerase (MNXR35641_i), EC 5.3.1.8
   beta-D-fructofuranose 6-phosphate(2-) <=> D-mannopyranose 6-phosphate(2-)  (intracellular)
   Genes: Clocel_3194 or MetaCyc_GIXD_3281_MONOMER

17. D-mannose 6-phosphate 1,6-phosphomutase (MNXR4351_i), EC 5.4.2.8
   alpha-D-mannose 1-phosphate(2-) <=> D-mannopyranose 6-phosphate(2-)  (intracellular)
   Genes: Clocel_0342 or MetaCyc_GIXD_3759_MONOMER

18. diphosphate:D-fructose-6-phosphate 1-phosphotransferase (MNXR39690_i), EC 2.7.1.90
   H(+) + D-fructofuranose 1,6-bisphosphate(4-) + phosphate <=> diphosphate(3-) + beta-D-fructofuranose 6-phosphate(2-)  (intracellular)
   Genes: Clocel_0388 or Clocel_1463 or Clocel_1603 or Clocel_2901 or MetaCyc_GIXD_425_MONOMER

19. GTP:alpha-D-mannose-1-phosphate guanylyltransferase (MNXR3412_i), EC 2.7.7.13
   H(+) + GTP + alpha-D-mannose 1-phosphate(2-) <=> diphosphate(3-) + GDP-alpha-D-mannose  (intracellular)
   Genes: Clocel_0342 or MetaCyc_GIXD_595_MONOMER or MetaCyc_GIXD_1332_MONOMER

20. GDP:D-mannose-1-phosphate guanylyltransferase (MNXR55693_i), EC 2.7.7.22
   H(+) + GDP-alpha-D-mannose + phosphate <=> H(+) + GDP(2-) + alpha-D-mannose 1-phosphate(2-)  (intracellular)
   Genes: Clocel_0342

21. beta-D-mannan hydrolases (MNXR14782_i), EC 3.2.1.25, 3.2.1.78
   H2O + 1,4-beta-D-Mannan <=> D-mannopyranose  (intracellular)
   Genes: Clocel_2600

22. ATP:L-rhamnulose 1-phosphotransferase (MNXR4631_i), EC 2.7.1.5
   H(+) + L-rhamnulose 1-phosphate(2-) + ADP <=> L-rhamnulose + ATP  (intracellular)
   Genes: Clocel_1500

23. R03234 (MNXR59462_i), EC 1.1.1.-
   H(+) + NADPH + L-sorbose 1-phosphate <=> D-glucitol 6-phosphate + NADP(+)  (intracellular)
   Genes: Clocel_1140

24. R02438 (MNXR15054_i)
   L-rhamnofuranose <=> L-rhamnopyranose  (intracellular)

Genes: Clocel_0553, MetaCyc_GIXD_590_MONOMER, Clocel_0721, MetaCyc_GIXD_758_MONOMER, Clocel_0388, Clocel_1603, Clocel_2901, Clocel_1463, MetaCyc_GIXD_425_MONOMER, MetaCyc_GIXD_1662_MONOMER, MetaCyc_GIXD_2983_MONOMER, MetaCyc_GIXD_1522_MONOMER, Clocel_0076, Clocel_0590, Clocel_2404, Clocel_2406, Clocel_2600, Clocel_4290, MetaCyc_GIXD_4396_MONOMER, Clocel_2405, Clocel_3194, MetaCyc_GIXD_3281_MONOMER, Clocel_0342, MetaCyc_GIXD_3759_MONOMER, MetaCyc_GIXD_595_MONOMER, MetaCyc_GIXD_1332_MONOMER, Clocel_0075, MetaCyc_GIXD_100_MONOMER, Clocel_1500, Clocel_1502, MetaCyc_GIXD_1561_MONOMER, Clocel_1140, Clocel_1499, MetaCyc_GIXD_2302_MONOMER, MetaCyc_GIXD_1558_MONOMER, MetaCyc_GIXD_1559_MONOMER